Plant polysaccharide degradation in Enterococcus faecium 9730357 1
Subsystem of AGORA2 Enterococcus faecium 9730357 1, a genome-scale metabolic model of Enterococcus faecium 9730357 1, version 2.01. It holds 8 reactions and 4 genes.

- Arabinotriose + 2 H2O => 3 L-arabinose in the extracellular space. arabinotriose arabinosidase (EC 3.2.1.55), encoded by SGA_RS09465 or SGA_RS09440.
- 2 H2O + Kestose (2 fru, 1 glc inulin-type fructo-oligosaccharide) => 2 D-Fructose + D-glucose in the extracellular space. Beta-2-1 fructan degradation, extracellular (EC 3.2.1.65), no gene assigned.
- 4 H2O + Kestopentaose (4 fru, 1 glc inulin-type fructo-oligosaccharide) => 4 D-Fructose + D-glucose in the extracellular space. Beta-2-1 fructan degradation, extracellular (EC 3.2.1.65), no gene assigned.
- 3 H2O + Kestotetraose (3 fru, 1 glc inulin-type fructo-oligosaccharide) => 3 D-Fructose + D-glucose in the extracellular space. Beta-2-1 fructan degradation, extracellular (EC 3.2.1.65), no gene assigned.
- H2O + Stachyose <=> D-Galactose + Raffinose in the cytosol. a-galactosidase (stachyose) (EC 3.2.1.22), encoded by SGA_RS10815.
- H2O + Raffinose => D-Galactose + Sucrose in the cytosol. Raffinose galactohydrolase (EC 3.2.1.22), encoded by SGA_RS10815.
- H2O + Raffinose => D-Fructose + Melibiose in the cytosol. raffinose hydrolyzing enzyme (EC 3.2.1.26), encoded by SGA_RS05215.
- H2O + Melibiose => D-Galactose + D-glucose in the cytosol. a-galactosidase (melibiose) (EC 3.2.1.22), encoded by SGA_RS10815.

Genes: SGA_RS09465, SGA_RS09440, SGA_RS10815, SGA_RS05215